A KEGG organism pathway
Organism: Chlamydia psittaci GR9 (Prokaryotes > Bacteria > Chlamydiota > Chlamydia)
Genes are placed on KEGG's reference pathway by orthology. The organism may not use every step.

Reaction sequence 1:
1) Acetyl-[acyl-carrier protein] + Malonyl-[acyl-carrier protein] => Acetoacetyl-[acp]. Acetyl-[acyl-carrier protein] + Malonyl-[acyl-carrier protein] <=> Acetoacetyl-[acp] + CO2 + Acyl-carrier protein (R04355, EC 2.3.1.179). Catalysed by 3-oxoacyl-[acyl-carrier-protein] synthase II: fabF (B598_0904).
2) Acetoacetyl-[acp] => (3R)-3-Hydroxybutanoyl-[acyl-carrier protein]. (3R)-3-Hydroxybutanoyl-[acyl-carrier protein] + NADP+ <=> Acetoacetyl-[acp] + NADPH + H+ (R04533, EC 1.1.1.100). Catalysed by 3-oxoacyl-[acyl-carrier protein] reductase: fabG (B598_0533), B598_0764.
3) (3R)-3-Hydroxybutanoyl-[acyl-carrier protein] => But-2-enoyl-[acyl-carrier protein]. (3R)-3-Hydroxybutanoyl-[acyl-carrier protein] <=> But-2-enoyl-[acyl-carrier protein] + H2O (R04428, EC 4.2.1.59). Catalysed by 3-hydroxyacyl-[acyl-carrier-protein] dehydratase: fabZ (B598_0104).
4) But-2-enoyl-[acyl-carrier protein] => Butyryl-[acp]. Butyryl-[acp] + NAD+ <=> But-2-enoyl-[acyl-carrier protein] + NADH + H+ (R04429, EC 1.3.1.9). Catalysed by enoyl-[acyl-carrier protein] reductase I: B598_0424. Alternatively: Butyryl-[acp] + NADP+ <=> But-2-enoyl-[acyl-carrier protein] + NADPH + H+ (R04430, EC 1.3.1.10). Catalysed by enoyl-[acyl-carrier protein] reductase I: B598_0424.
5) Butyryl-[acp] + Malonyl-[acyl-carrier protein] => 3-Oxohexanoyl-[acp]. Butyryl-[acp] + Malonyl-[acyl-carrier protein] <=> 3-Oxohexanoyl-[acp] + CO2 + Acyl-carrier protein (R04952, EC 2.3.1.179). Catalysed by 3-oxoacyl-[acyl-carrier-protein] synthase II: fabF.
6) 3-Oxohexanoyl-[acp] => (3R)-3-Hydroxyhexanoyl-[acyl-carrier protein]. (3R)-3-Hydroxyhexanoyl-[acyl-carrier protein] + NADP+ <=> 3-Oxohexanoyl-[acp] + NADPH + H+ (R04953, EC 1.1.1.100). Catalysed by 3-oxoacyl-[acyl-carrier protein] reductase: fabG, B598_0764.
7) (3R)-3-Hydroxyhexanoyl-[acyl-carrier protein] => trans-Hex-2-enoyl-[acp]. (3R)-3-Hydroxyhexanoyl-[acyl-carrier protein] <=> trans-Hex-2-enoyl-[acp] + H2O (R04954, EC 4.2.1.59). Catalysed by 3-hydroxyacyl-[acyl-carrier-protein] dehydratase: fabZ.
8) trans-Hex-2-enoyl-[acp] => Hexanoyl-[acp]. Hexanoyl-[acp] + NAD+ <=> trans-Hex-2-enoyl-[acp] + NADH + H+ (R04955, EC 1.3.1.9). Catalysed by enoyl-[acyl-carrier protein] reductase I: B598_0424. Alternatively: Hexanoyl-[acp] + NADP+ <=> trans-Hex-2-enoyl-[acp] + NADPH + H+ (R04956, EC 1.3.1.10). Catalysed by enoyl-[acyl-carrier protein] reductase I: B598_0424.
9) Hexanoyl-[acp] + Malonyl-[acyl-carrier protein] => 3-Oxooctanoyl-[acp]. Hexanoyl-[acp] + Malonyl-[acyl-carrier protein] <=> 3-Oxooctanoyl-[acp] + CO2 + Acyl-carrier protein (R04957, EC 2.3.1.179). Catalysed by 3-oxoacyl-[acyl-carrier-protein] synthase II: fabF.
10) 3-Oxooctanoyl-[acp] => (3R)-3-Hydroxyoctanoyl-[acyl-carrier protein]. (3R)-3-Hydroxyoctanoyl-[acyl-carrier protein] + NADP+ <=> 3-Oxooctanoyl-[acp] + NADPH + H+ (R04536, EC 1.1.1.100). Catalysed by 3-oxoacyl-[acyl-carrier protein] reductase: fabG, B598_0764.
11) (3R)-3-Hydroxyoctanoyl-[acyl-carrier protein] => trans-Oct-2-enoyl-[acp]. (3R)-3-Hydroxyoctanoyl-[acyl-carrier protein] <=> trans-Oct-2-enoyl-[acp] + H2O (R04537, EC 4.2.1.59). Catalysed by 3-hydroxyacyl-[acyl-carrier-protein] dehydratase: fabZ.
12) trans-Oct-2-enoyl-[acp] => Octanoyl-[acp]. Octanoyl-[acp] + NAD+ <=> trans-Oct-2-enoyl-[acp] + NADH + H+ (R04958, EC 1.3.1.9). Catalysed by enoyl-[acyl-carrier protein] reductase I: B598_0424. Alternatively: Octanoyl-[acp] + NADP+ <=> trans-Oct-2-enoyl-[acp] + NADPH + H+ (R04959, EC 1.3.1.10). Catalysed by enoyl-[acyl-carrier protein] reductase I: B598_0424.
13) Octanoyl-[acp] + Malonyl-[acyl-carrier protein] => 3-Oxodecanoyl-[acp]. Octanoyl-[acp] + Malonyl-[acyl-carrier protein] <=> 3-Oxodecanoyl-[acp] + CO2 + Acyl-carrier protein (R04960, EC 2.3.1.179). Catalysed by 3-oxoacyl-[acyl-carrier-protein] synthase II: fabF.
14) 3-Oxodecanoyl-[acp] => (3R)-3-Hydroxydecanoyl-[acyl-carrier protein]. (3R)-3-Hydroxydecanoyl-[acyl-carrier protein] + NADP+ <=> 3-Oxodecanoyl-[acp] + NADPH (R04534, EC 1.1.1.100). Catalysed by 3-oxoacyl-[acyl-carrier protein] reductase: fabG, B598_0764.
15) (3R)-3-Hydroxydecanoyl-[acyl-carrier protein] => trans-Dec-2-enoyl-[acp]. (3R)-3-Hydroxydecanoyl-[acyl-carrier protein] <=> trans-Dec-2-enoyl-[acp] + H2O (R04535, EC 4.2.1.59). Catalysed by 3-hydroxyacyl-[acyl-carrier-protein] dehydratase: fabZ.
16) trans-Dec-2-enoyl-[acp] => Decanoyl-[acp]. Decanoyl-[acp] + NAD+ <=> trans-Dec-2-enoyl-[acp] + NADH + H+ (R04961, EC 1.3.1.9). Catalysed by enoyl-[acyl-carrier protein] reductase I: B598_0424. Alternatively: Decanoyl-[acp] + NADP+ <=> trans-Dec-2-enoyl-[acp] + NADPH + H+ (R04962, EC 1.3.1.10). Catalysed by enoyl-[acyl-carrier protein] reductase I: B598_0424.
17) Decanoyl-[acp] + Malonyl-[acyl-carrier protein] => 3-Oxododecanoyl-[acp]. Decanoyl-[acp] + Malonyl-[acyl-carrier protein] <=> 3-Oxododecanoyl-[acp] + CO2 + Acyl-carrier protein (R04963, EC 2.3.1.179). Catalysed by 3-oxoacyl-[acyl-carrier-protein] synthase II: fabF.
18) 3-Oxododecanoyl-[acp] => (3R)-3-Hydroxydodecanoyl-[acyl-carrier protein]. (3R)-3-Hydroxydodecanoyl-[acyl-carrier protein] + NADP+ <=> 3-Oxododecanoyl-[acp] + NADPH + H+ (R04964, EC 1.1.1.100). Catalysed by 3-oxoacyl-[acyl-carrier protein] reductase: fabG, B598_0764.
19) (3R)-3-Hydroxydodecanoyl-[acyl-carrier protein] => trans-Dodec-2-enoyl-[acp]. (3R)-3-Hydroxydodecanoyl-[acyl-carrier protein] <=> trans-Dodec-2-enoyl-[acp] + H2O (R04965, EC 4.2.1.59). Catalysed by 3-hydroxyacyl-[acyl-carrier-protein] dehydratase: fabZ.
20) trans-Dodec-2-enoyl-[acp] => Dodecanoyl-[acyl-carrier protein]. Dodecanoyl-[acyl-carrier protein] + NAD+ <=> trans-Dodec-2-enoyl-[acp] + NADH + H+ (R04724, EC 1.3.1.9). Catalysed by enoyl-[acyl-carrier protein] reductase I: B598_0424. Alternatively: Dodecanoyl-[acyl-carrier protein] + NADP+ <=> trans-Dodec-2-enoyl-[acp] + NADPH + H+ (R04725, EC 1.3.1.10). Catalysed by enoyl-[acyl-carrier protein] reductase I: B598_0424.
21) Dodecanoyl-[acyl-carrier protein] + Malonyl-[acyl-carrier protein] => 3-Oxotetradecanoyl-[acp]. Dodecanoyl-[acyl-carrier protein] + Malonyl-[acyl-carrier protein] <=> 3-Oxotetradecanoyl-[acp] + CO2 + Acyl-carrier protein (R04726, EC 2.3.1.179). Catalysed by 3-oxoacyl-[acyl-carrier-protein] synthase II: fabF.
22) 3-Oxotetradecanoyl-[acp] => (3R)-3-Hydroxytetradecanoyl-[acyl-carrier protein]. (3R)-3-Hydroxytetradecanoyl-[acyl-carrier protein] + NADP+ <=> 3-Oxotetradecanoyl-[acp] + NADPH + H+ (R04566, EC 1.1.1.100). Catalysed by 3-oxoacyl-[acyl-carrier protein] reductase: fabG, B598_0764.
23) (3R)-3-Hydroxytetradecanoyl-[acyl-carrier protein] => trans-Tetradec-2-enoyl-[acp]. (3R)-3-Hydroxytetradecanoyl-[acyl-carrier protein] <=> trans-Tetradec-2-enoyl-[acp] + H2O (R04568, EC 4.2.1.59). Catalysed by 3-hydroxyacyl-[acyl-carrier-protein] dehydratase: fabZ.
24) trans-Tetradec-2-enoyl-[acp] => Tetradecanoyl-[acp]. Tetradecanoyl-[acp] + NAD+ <=> trans-Tetradec-2-enoyl-[acp] + NADH + H+ (R04966, EC 1.3.1.9). Catalysed by enoyl-[acyl-carrier protein] reductase I: B598_0424. Alternatively: Tetradecanoyl-[acp] + NADP+ <=> trans-Tetradec-2-enoyl-[acp] + NADPH + H+ (R04967, EC 1.3.1.10). Catalysed by enoyl-[acyl-carrier protein] reductase I: B598_0424.
25) Tetradecanoyl-[acp] + Malonyl-[acyl-carrier protein] => 3-Oxohexadecanoyl-[acp]. Tetradecanoyl-[acp] + Malonyl-[acyl-carrier protein] <=> 3-Oxohexadecanoyl-[acp] + CO2 + Acyl-carrier protein (R04968, EC 2.3.1.179). Catalysed by 3-oxoacyl-[acyl-carrier-protein] synthase II: fabF.
26) 3-Oxohexadecanoyl-[acp] => (3R)-3-Hydroxypalmitoyl-[acyl-carrier protein]. (3R)-3-Hydroxypalmitoyl-[acyl-carrier protein] + NADP+ <=> 3-Oxohexadecanoyl-[acp] + NADPH + H+ (R04543, EC 1.1.1.100). Catalysed by 3-oxoacyl-[acyl-carrier protein] reductase: fabG, B598_0764.
27) (3R)-3-Hydroxypalmitoyl-[acyl-carrier protein] => trans-Hexadec-2-enoyl-[acp]. (3R)-3-Hydroxypalmitoyl-[acyl-carrier protein] <=> trans-Hexadec-2-enoyl-[acp] + H2O (R04544, EC 4.2.1.59). Catalysed by 3-hydroxyacyl-[acyl-carrier-protein] dehydratase: fabZ.
28) trans-Hexadec-2-enoyl-[acp] => Hexadecanoyl-[acp]. Hexadecanoyl-[acp] + NAD+ <=> trans-Hexadec-2-enoyl-[acp] + NADH + H+ (R04969, EC 1.3.1.9). Catalysed by enoyl-[acyl-carrier protein] reductase I: B598_0424. Alternatively: Hexadecanoyl-[acp] + NADP+ <=> trans-Hexadec-2-enoyl-[acp] + NADPH + H+ (R04970, EC 1.3.1.10). Catalysed by enoyl-[acyl-carrier protein] reductase I: B598_0424.

Reaction sequence 2 (genes listed for only part of it):
1) Acetyl-CoA => Malonyl-CoA. ATP + Acetyl-CoA + HCO3- <=> ADP + Orthophosphate + Malonyl-CoA (R00742, EC 6.4.1.2). Catalysed by acetyl-CoA carboxylase, biotin carboxylase subunit: accC (B598_0606); acetyl-CoA carboxylase carboxyl transferase subunit alpha: accA (B598_0416); acetyl-CoA carboxylase carboxyl transferase subunit beta: accD (B598_0378); acetyl-CoA carboxylase biotin carboxyl carrier protein: accB (B598_0605).
2) Malonyl-CoA => Malonyl-[acyl-carrier protein]. Malonyl-CoA + Acyl-carrier protein <=> CoA + Malonyl-[acyl-carrier protein] (R01626, EC 2.3.1.39). Catalysed by [acyl-carrier-protein] S-malonyltransferase: fabD (B598_0532).
3) From the substrate of step 1: Acetyl-CoA => Acetyl-[acyl-carrier protein]. Reaction R01624. No gene is listed for this step.
4) Acetyl-[acyl-carrier protein] + Malonyl-[acyl-carrier protein] => Acetoacetyl-[acp]. Reaction R04355 (fabF), as in step 1 of reaction sequence 1.
* Alternative to steps 3-4: Acetyl-CoA + Malonyl-[acyl-carrier protein] => Acetoacetyl-[acp]. Acetyl-CoA + Malonyl-[acyl-carrier protein] <=> Acetoacetyl-[acp] + CoA + CO2 (R10707, EC 2.3.1.180). Catalysed by 3-oxoacyl-[acyl-carrier-protein] synthase III: fabH (B598_0531).

Further reactions:
* Hexadecanoyl-[acp] => 3-Oxostearoyl-[acp]. Hexadecanoyl-[acp] + Malonyl-[acyl-carrier protein] <=> 3-Oxostearoyl-[acp] + Acyl-carrier protein + CO2 (R07762, EC 2.3.1.179). Catalysed by 3-oxoacyl-[acyl-carrier-protein] synthase II: fabF.
* 3-Oxostearoyl-[acp] => (3R)-3-Hydroxyoctadecanoyl-[acyl-carrier protein]. 3-Oxostearoyl-[acp] + NADPH + H+ <=> (3R)-3-Hydroxyoctadecanoyl-[acyl-carrier protein] + NADP+ (R07763, EC 1.1.1.100). Catalysed by 3-oxoacyl-[acyl-carrier protein] reductase: fabG, B598_0764.
* (3R)-3-Hydroxyoctadecanoyl-[acyl-carrier protein] => (2E)-Octadecenoyl-[acp]. (3R)-3-Hydroxyoctadecanoyl-[acyl-carrier protein] <=> (2E)-Octadecenoyl-[acp] + H2O (R07764, EC 2.3.1.-, 4.2.1.-). Catalysed by 3-hydroxyacyl-[acyl-carrier-protein] dehydratase: fabZ.
* (2E)-Octadecenoyl-[acp] => Octadecanoyl-[acyl-carrier protein]. (2E)-Octadecenoyl-[acp] + NADH + H+ <=> Octadecanoyl-[acyl-carrier protein] + NAD+ (R07765, EC 1.3.1.9). Catalysed by enoyl-[acyl-carrier protein] reductase I: B598_0424.

This pathway is Fatty acid metabolism - Chlamydia psittaci GR9.
KEGG pathway cpsg01212
Class: Pathway map

Modules complete in this genome:
* Fatty acid biosynthesis, initiation (M00082)
* Fatty acid biosynthesis, elongation (M00083)
